blankName (saracardoso/Metabolic_Models): Glycerolipid metabolism
Organism: Homo sapiens
74 reactions and 66 genes.

1. MAR00453, EC 1.1.1.1, 1.1.1.2, 1.1.1.21, 1.1.1.72
   glyceraldehyde + H+ + NADPH → glycerol + NADP+  (cytosol)
   Genes: AKR1B1 or AKR1A1 or ADH6 or ADH1A or ADH7 or ADH1B or ADH5 or AKR1B10 or ADH4 or ADH1C
   Evidence: PMID 11716357, 6753936, 6815419, 8916913, 9693960 Closed in the default model.

2. MAR00456, EC 1.2.1.3
   glyceraldehyde + H2O + NAD+ → glycerate + 2 H+ + NADH  (cytosol)
   Genes: ALDH3A2 or ALDH2 or ALDH1B1 or ALDH9A1 or ALDH7A1
   Evidence: PMID 12705826, 170276, 6189823, 6285247, 8155713 Closed in the default model.

3. MAR00458, EC 1.1.1.1, 1.1.1.2, 1.1.1.21, 1.1.1.72
   glycerol + NADP+ → glyceraldehyde + H+ + NADPH  (mitochondria)
   Genes: AKR1B1 or AKR1A1 or ADH6 or ADH1A or ADH7 or ADH1B or ADH5 or AKR1B10 or ADH4 or ADH1C
   Evidence: PMID 11716357, 6753936, 6815419, 8916913, 9693960

4. MAR00459, EC 1.2.1.3
   glyceraldehyde + H2O + NAD+ → glycerate + 2 H+ + NADH  (mitochondria)
   Genes: ALDH3A2 or ALDH2 or ALDH1B1 or ALDH9A1 or ALDH7A1
   Evidence: PMID 12705826, 170276, 6189823, 6285247, 8155713

5. MAR00486, EC 2.3.1.15
   lauroyl-CoA + sn-glycerol-3-phosphate → 1-acylglycerol-3P-laur + CoA  (cytosol)
   Genes: GPAM or GPAT3 or GPAT4 or GPAT2
   Evidence: PMID 12573444, 17170135, 17389595

6. MAR00487, EC 2.3.1.15
   sn-glycerol-3-phosphate + tridecanoyl-CoA → 1-acylglycerol-3P-tridec + CoA  (cytosol)
   Genes: GPAM or GPAT3 or GPAT4 or GPAT2
   Evidence: PMID 12573444, 17170135, 17389595

7. MAR00488, EC 2.3.1.15
   myristoyl-CoA + sn-glycerol-3-phosphate → 1-acylglycerol-3P-myrist + CoA  (cytosol)
   Genes: GPAM or GPAT3 or GPAT4 or GPAT2
   Evidence: PMID 12573444, 17170135, 17389595

8. MAR00489, EC 2.3.1.15
   (9E)-tetradecenoyl-CoA + sn-glycerol-3-phosphate → 1-acylglycerol-3P-9-tetrade + CoA  (cytosol)
   Genes: GPAM or GPAT3 or GPAT4 or GPAT2
   Evidence: PMID 12573444, 17170135, 17389595

9. MAR00490, EC 2.3.1.15
   (7Z)-tetradecenoyl-CoA + sn-glycerol-3-phosphate → 1-acylglycerol-3P-7-tetrade + CoA  (cytosol)
   Genes: GPAM or GPAT3 or GPAT4 or GPAT2
   Evidence: PMID 12573444, 17170135, 17389595

10. MAR00491, EC 2.3.1.15
   5-tetradecenoyl-CoA + sn-glycerol-3-phosphate → 1-acylglycerol-3P-5-tetrade + CoA  (cytosol)
   Genes: GPAM or GPAT3 or GPAT4 or GPAT2
   Evidence: PMID 12573444, 17170135, 17389595

11. MAR00492, EC 2.3.1.15
   pentadecanoyl-CoA + sn-glycerol-3-phosphate → 1-acylglycerol-3P-pentade + CoA  (cytosol)
   Genes: GPAM or GPAT3 or GPAT4 or GPAT2
   Evidence: PMID 12573444, 17170135, 17389595

12. MAR00493, EC 2.3.1.15
   palmitoyl-CoA + sn-glycerol-3-phosphate → 1-acylglycerol-3P-palm + CoA  (cytosol)
   Genes: GPAM or GPAT3 or GPAT4 or GPAT2
   Evidence: PMID 12573444, 17170135, 17389595

13. MAR00494, EC 2.3.1.15
   palmitoleoyl-CoA + sn-glycerol-3-phosphate → 1-acylglycerol-3P-palmn + CoA  (cytosol)
   Genes: GPAM or GPAT3 or GPAT4 or GPAT2
   Evidence: PMID 12573444, 17170135, 17389595 Closed in the default model.

14. MAR00495, EC 2.3.1.15
   7-hexadecenoyl-CoA + sn-glycerol-3-phosphate → 1-acylglycerol-3P-7-hexade + CoA  (cytosol)
   Genes: GPAM or GPAT3 or GPAT4 or GPAT2
   Evidence: PMID 12573444, 17170135, 17389595

15. MAR00496, EC 2.3.1.15
   heptadecanoyl-CoA + sn-glycerol-3-phosphate → 1-acylglycerol-3P-heptade + CoA  (cytosol)
   Genes: GPAM or GPAT3 or GPAT4 or GPAT2
   Evidence: PMID 12573444, 17170135, 17389595

16. MAR00497, EC 2.3.1.15
   (10Z)-heptadecenoyl-CoA + sn-glycerol-3-phosphate → 1-acylglycerol-3P-10-heptade + CoA  (cytosol)
   Genes: GPAM or GPAT3 or GPAT4 or GPAT2
   Evidence: PMID 12573444, 17170135, 17389595

17. MAR00498, EC 2.3.1.15
   9-heptadecenoyl-CoA + sn-glycerol-3-phosphate → 1-acylglycerol-3P-9-heptade + CoA  (cytosol)
   Genes: GPAM or GPAT3 or GPAT4 or GPAT2
   Evidence: PMID 12573444, 17170135, 17389595

18. MAR00499, EC 2.3.1.15
   sn-glycerol-3-phosphate + stearoyl-CoA → 1-acylglycerol-3P-stea + CoA  (cytosol)
   Genes: GPAM or GPAT3 or GPAT4 or GPAT2
   Evidence: PMID 12573444, 17170135, 17389595

19. MAR00500, EC 2.3.1.15
   (13Z)-octadecenoyl-CoA + sn-glycerol-3-phosphate → 1-acylglycerol-3P-13-octade + CoA  (cytosol)
   Genes: GPAM or GPAT3 or GPAT4 or GPAT2
   Evidence: PMID 12573444, 17170135, 17389595

20. MAR00501, EC 2.3.1.15
   cis-vaccenoyl-CoA + sn-glycerol-3-phosphate → 1-acylglycerol-3P-cis-vac + CoA  (cytosol)
   Genes: GPAM or GPAT3 or GPAT4 or GPAT2
   Evidence: PMID 12573444, 17170135, 17389595

21. MAR00502, EC 2.3.1.15
   oleoyl-CoA + sn-glycerol-3-phosphate → 1-acylglycerol-3P-ol + CoA  (cytosol)
   Genes: GPAM or GPAT3 or GPAT4 or GPAT2
   Evidence: PMID 12573444, 17170135, 17389595

22. MAR00503, EC 2.3.1.15
   (9E)-octadecenoyl-CoA + sn-glycerol-3-phosphate → 1-acylglycerol-3P-9-octade + CoA  (cytosol)
   Genes: GPAM or GPAT3 or GPAT4 or GPAT2
   Evidence: PMID 12573444, 17170135, 17389595

23. MAR00504, EC 2.3.1.15
   (7Z)-octadecenoyl-CoA + sn-glycerol-3-phosphate → 1-acylglycerol-3P-7-octade + CoA  (cytosol)
   Genes: GPAM or GPAT3 or GPAT4 or GPAT2
   Evidence: PMID 12573444, 17170135, 17389595

24. MAR00505, EC 2.3.1.15
   (6Z,9Z)-octadecadienoyl-CoA + sn-glycerol-3-phosphate → 1-acylglycerol-3P-6,9-octa + CoA  (cytosol)
   Genes: GPAM or GPAT3 or GPAT4 or GPAT2
   Evidence: PMID 12573444, 17170135, 17389595

25. MAR00506, EC 2.3.1.15
   nonadecanoyl-CoA + sn-glycerol-3-phosphate → 1-acylglycerol-3P-nanode + CoA  (cytosol)
   Genes: GPAM or GPAT3 or GPAT4 or GPAT2

26. MAR00507, EC 2.3.1.15
   eicosanoyl-CoA + sn-glycerol-3-phosphate → 1-acylglycerol-3P-eico + CoA  (cytosol)
   Genes: GPAM or GPAT3 or GPAT4 or GPAT2
   Evidence: PMID 12573444, 17170135, 17389595

27. MAR00508, EC 2.3.1.15
   (13Z)-eicosenoyl-CoA + sn-glycerol-3-phosphate → 1-acylglycerol-3P-13-eicose + CoA  (cytosol)
   Genes: GPAM or GPAT3 or GPAT4 or GPAT2
   Evidence: PMID 12573444, 17170135, 17389595

28. MAR00509, EC 2.3.1.15
   (11Z)-eicosenoyl-CoA + sn-glycerol-3-phosphate → 1-acylglycerol-3P-11-eico + CoA  (cytosol)
   Genes: GPAM or GPAT3 or GPAT4 or GPAT2
   Evidence: PMID 12573444, 17170135, 17389595

29. MAR00510, EC 2.3.1.15
   9-eicosenoyl-CoA + sn-glycerol-3-phosphate → 1-acylglycerol-3P-9-eicose + CoA  (cytosol)
   Genes: GPAM or GPAT3 or GPAT4 or GPAT2
   Evidence: PMID 12573444, 17170135, 17389595

30. MAR00511, EC 2.3.1.15
   (8Z,11Z)-eicosadienoyl-CoA + sn-glycerol-3-phosphate → 1-acylglycerol-3P-8,11-eico + CoA  (cytosol)
   Genes: GPAM or GPAT3 or GPAT4 or GPAT2
   Evidence: PMID 12573444, 17170135, 17389595

31. MAR00512, EC 2.3.1.15
   (5Z,8Z,11Z)-eicosatrienoyl-CoA + sn-glycerol-3-phosphate → 1-acylglycerol-3P-5,8,11-eico + CoA  (cytosol)
   Genes: GPAM or GPAT3 or GPAT4 or GPAT2
   Evidence: PMID 12573444, 17170135, 17389595

32. MAR00513, EC 2.3.1.15
   heneicosanoyl-CoA + sn-glycerol-3-phosphate → 1-acylglycerol-3P-heneico + CoA  (cytosol)
   Genes: GPAM or GPAT3 or GPAT4 or GPAT2

33. MAR00514, EC 2.3.1.15
   docosanoyl-CoA + sn-glycerol-3-phosphate → 1-acylglycerol-3P-docosa + CoA  (cytosol)
   Genes: GPAM or GPAT3 or GPAT4 or GPAT2
   Evidence: PMID 12573444, 17170135, 17389595

34. MAR00515, EC 2.3.1.15
   (13Z)-docosenoyl-CoA + sn-glycerol-3-phosphate → 1-acylglycerol-3P-13-docose + CoA  (cytosol)
   Genes: GPAM or GPAT3 or GPAT4 or GPAT2
   Evidence: PMID 12573444, 17170135, 17389595

35. MAR00516, EC 2.3.1.15
   (11Z)-docosenoyl-CoA + sn-glycerol-3-phosphate → 1-acylglycerol-3P-11-docose + CoA  (cytosol)
   Genes: GPAM or GPAT3 or GPAT4 or GPAT2
   Evidence: PMID 12573444, 17170135, 17389595

36. MAR00517, EC 2.3.1.15
   sn-glycerol-3-phosphate + tricosanoyl-CoA → 1-acylglycerol-3P-trico + CoA  (cytosol)
   Genes: GPAM or GPAT3 or GPAT4 or GPAT2
   Evidence: PMID 12573444, 17170135, 17389595

37. MAR00518, EC 2.3.1.15
   sn-glycerol-3-phosphate + tetracosanoyl-CoA → 1-acylglycerol-3P-tetraco + CoA  (cytosol)
   Genes: GPAM or GPAT3 or GPAT4 or GPAT2
   Evidence: PMID 12573444, 17170135, 17389595

38. MAR00519, EC 2.3.1.15
   (15Z)-tetracosenoyl-CoA + sn-glycerol-3-phosphate → 1-acylglycerol-3P-15-tetra + CoA  (cytosol)
   Genes: GPAM or GPAT3 or GPAT4 or GPAT2
   Evidence: PMID 12573444, 17170135, 17389595

39. MAR00520, EC 2.3.1.15
   hexacosanoyl-CoA + sn-glycerol-3-phosphate → 1-acylglycerol-3P-hexacosa + CoA  (cytosol)
   Genes: GPAM or GPAT3 or GPAT4 or GPAT2
   Evidence: PMID 12573444, 17170135, 17389595

40. MAR00521, EC 2.3.1.15
   hexacosenoyl-CoA + sn-glycerol-3-phosphate → 1-acylglycerol-3P-hexecose + CoA  (cytosol)
   Genes: GPAM or GPAT3 or GPAT4 or GPAT2
   Evidence: PMID 12573444, 17170135, 17389595

41. MAR00522, EC 2.3.1.15
   linolenoyl-CoA + sn-glycerol-3-phosphate → 1-acylglycerol-3P-linolen + CoA  (cytosol)
   Genes: GPAM or GPAT3 or GPAT4 or GPAT2
   Evidence: PMID 12573444, 17170135, 17389595

42. MAR00523, EC 2.3.1.15
   (6Z,9Z,12Z,15Z)-octadecatetraenoyl-CoA + sn-glycerol-3-phosphate → 1-acylglycerol-3P-6,9,12,15-octa + CoA  (cytosol)
   Genes: GPAM or GPAT3 or GPAT4 or GPAT2
   Evidence: PMID 12573444, 17170135, 17389595

43. MAR00524, EC 2.3.1.15
   (8Z,11Z,14Z,17Z)-eicosatetraenoyl-CoA + sn-glycerol-3-phosphate → 1-acylglycerol-3P-8,11,14,17-eico + CoA  (cytosol)
   Genes: GPAM or GPAT3 or GPAT4 or GPAT2
   Evidence: PMID 12573444, 17170135, 17389595

44. MAR00525, EC 2.3.1.15
   (5Z,8Z,11Z,14Z,17Z)-eicosapentaenoyl-CoA + sn-glycerol-3-phosphate → 1-acylglycerol-3P-5,8,11,14,17-eico + CoA  (cytosol)
   Genes: GPAM or GPAT3 or GPAT4 or GPAT2
   Evidence: PMID 12573444, 17170135, 17389595

45. MAR00526, EC 2.3.1.15
   (7Z,10Z,13Z,16Z,19Z)-docosapentaenoyl-CoA + sn-glycerol-3-phosphate → 1-acylglycerol-3P-7,10,13,16,19-docosa + CoA  (cytosol)
   Genes: GPAM or GPAT3 or GPAT4 or GPAT2
   Evidence: PMID 12573444, 17170135, 17389595

46. MAR00527, EC 2.3.1.15
   (9Z,12Z,15Z,18Z,21Z)-tetracosapentaenoyl-CoA + sn-glycerol-3-phosphate → 1-acylglycerol-3P-9,12,15,18,21-tetra + CoA  (cytosol)
   Genes: GPAM or GPAT3 or GPAT4 or GPAT2
   Evidence: PMID 12573444, 17170135, 17389595

47. MAR00528, EC 2.3.1.15
   (6Z,9Z,12Z,15Z,18Z,21Z)-tetracosahexaenoyl-CoA + sn-glycerol-3-phosphate → 1-acylglycerol-3P-6,9,12,15,18,21-tetra + CoA  (cytosol)
   Genes: GPAM or GPAT3 or GPAT4 or GPAT2
   Evidence: PMID 12573444, 17170135, 17389595

48. MAR00529, EC 2.3.1.15
   (4Z,7Z,10Z,13Z,16Z,19Z)-docosahexaenoyl-CoA + sn-glycerol-3-phosphate → 1-acylglycerol-3P-4,7,10,13,16,19-doco + CoA  (cytosol)
   Genes: GPAM or GPAT3 or GPAT4 or GPAT2
   Evidence: PMID 12573444, 17170135, 17389595

49. MAR00530, EC 2.3.1.15
   (11Z,14Z,17Z)-eicosatrienoyl-CoA + sn-glycerol-3-phosphate → 1-acylglycerol-3P-11,14,17-eico + CoA  (cytosol)
   Genes: GPAM or GPAT3 or GPAT4 or GPAT2
   Evidence: PMID 12573444, 17170135, 17389595

50. MAR00531, EC 2.3.1.15
   13,16,19-docosatrienoyl-CoA + sn-glycerol-3-phosphate → 1-acylglycerol-3P-13,16,19-doco + CoA  (cytosol)
   Genes: GPAM or GPAT3 or GPAT4 or GPAT2
   Evidence: PMID 12573444, 17170135, 17389595

51. MAR00532, EC 2.3.1.15
   10,13,16,19-docosatetraenoyl-CoA + sn-glycerol-3-phosphate → 1-acylglycerol-3P-10,13,16,19-doco + CoA  (cytosol)
   Genes: GPAM or GPAT3 or GPAT4 or GPAT2
   Evidence: PMID 12573444, 17170135, 17389595

52. MAR00533, EC 2.3.1.15
   12,15,18,21-tetracosatetraenoyl-CoA + sn-glycerol-3-phosphate → 1-acylglycerol-3P-12,15,18,21-tetra + CoA  (cytosol)
   Genes: GPAM or GPAT3 or GPAT4 or GPAT2
   Evidence: PMID 12573444, 17170135, 17389595

53. MAR00534, EC 2.3.1.15
   linoleoyl-CoA + sn-glycerol-3-phosphate → 1-acylglycerol-3P-lin + CoA  (cytosol)
   Genes: GPAM or GPAT3 or GPAT4 or GPAT2
   Evidence: PMID 12573444, 17170135, 17389595

54. MAR00535, EC 2.3.1.15
   gamma-linolenoyl-CoA + sn-glycerol-3-phosphate → 1-acylglycerol-3P-gamma-lin + CoA  (cytosol)
   Genes: GPAM or GPAT3 or GPAT4 or GPAT2
   Evidence: PMID 12573444, 17170135, 17389595

55. MAR00536, EC 2.3.1.15
   dihomo-gamma-linolenoyl-CoA + sn-glycerol-3-phosphate → 1-acylglycerol-3P-dihomo-gamma + CoA  (cytosol)
   Genes: GPAM or GPAT3 or GPAT4 or GPAT2
   Evidence: PMID 12573444, 17170135, 17389595

56. MAR00537, EC 2.3.1.15
   arachidonyl-CoA + sn-glycerol-3-phosphate → 1-acylglycerol-3P-arach + CoA  (cytosol)
   Genes: GPAM or GPAT3 or GPAT4 or GPAT2
   Evidence: PMID 12573444, 17170135, 17389595

57. MAR00538, EC 2.3.1.15
   (7Z,10Z,13Z,16Z)-docosatetraenoyl-CoA + sn-glycerol-3-phosphate → 1-acylglycerol-3P-7,10,13,16-docosa + CoA  (cytosol)
   Genes: GPAM or GPAT3 or GPAT4 or GPAT2
   Evidence: PMID 12573444, 17170135, 17389595

58. MAR00539, EC 2.3.1.15
   (9Z,12Z,15Z,18Z)-tetracosatetraenoyl-CoA + sn-glycerol-3-phosphate → 1-acylglycerol-3P-9,12,15,18-tetraco + CoA  (cytosol)
   Genes: GPAM or GPAT3 or GPAT4 or GPAT2
   Evidence: PMID 12573444, 17170135, 17389595

59. MAR00540, EC 2.3.1.15
   (6Z,9Z,12Z,15Z,18Z)-tetracosapentaenoyl-CoA + sn-glycerol-3-phosphate → 1-acylglycerol-3P-6,9,12,15,18-tetraco + CoA  (cytosol)
   Genes: GPAM or GPAT3 or GPAT4 or GPAT2
   Evidence: PMID 12573444, 17170135, 17389595

60. MAR00541, EC 2.3.1.15
   (4Z,7Z,10Z,13Z,16Z)-docosapentaenoyl-CoA + sn-glycerol-3-phosphate → 1-acylglycerol-3P-4,7,10,13,16-docosa + CoA  (cytosol)
   Genes: GPAM or GPAT3 or GPAT4 or GPAT2
   Evidence: PMID 12573444, 17170135, 17389595

61. MAR00542, EC 2.3.1.15
   (11Z,14Z)-eicosadienoyl-CoA + sn-glycerol-3-phosphate → 1-acylglycerol-3P-11,14-eicosa + CoA  (cytosol)
   Genes: GPAM or GPAT3 or GPAT4 or GPAT2
   Evidence: PMID 12573444, 17170135, 17389595

62. MAR00543, EC 2.3.1.15
   (13Z,16Z)-docosadienoyl-CoA + sn-glycerol-3-phosphate → 1-acylglycerol-3P-13,16-docosa + CoA  (cytosol)
   Genes: GPAM or GPAT3 or GPAT4 or GPAT2
   Evidence: PMID 12573444, 17170135, 17389595

63. MAR00544, EC 2.3.1.15
   10,13,16-docosatrienoyl-CoA + sn-glycerol-3-phosphate → 1-acylglycerol-3P-10,13,16-docosa + CoA  (cytosol)
   Genes: GPAM or GPAT3 or GPAT4 or GPAT2
   Evidence: PMID 12573444, 17170135, 17389595

64. MAR00673, EC 2.7.1.94
   1-acylglycerol-LD-TG1 pool + ATP → ADP + H+ + 1-acylglycerol-3P pool  (cytosol)
   Genes: AGK

65. MAR00588, EC 2.3.1.51
   1-acylglycerol-3P pool + acyl-CoA pool → CoA + phosphatidate-LD-TAG pool  (cytosol)
   Genes: ABHD5 or AGPAT4 or MBOAT2 or AGPAT5 or AGPAT3 or AGPAT2 or MBOAT1 or LCLAT1 or AGPAT1
   Evidence: PMID 16620771 Closed in the default model.

66. MAR00596, EC 3.1.3.4
   H2O + phosphatidate-LD-TAG pool → 1,2-diacylglycerol-LD-TAG pool + Pi  (cytosol)
   Genes: PLPP1 or LPIN2 or PLPPR2 or PLPPR4 or PLPPR3 or LPIN3 or LPIN1 or PLPP2 or PLPP5 or PLPP3 or PLPP4
   Evidence: PMID 15258914, 8403799 Closed in the default model.

67. MAR00674, EC 2.7.1.94
   1-acylglycerol-LD-PC pool + ATP → ADP + H+ + 1-acylglycerol-3P pool  (cytosol)
   Genes: AGK

68. MAR00675, EC 2.7.1.94
   1-acylglycerol-LD-PE pool + ATP → ADP + H+ + 1-acylglycerol-3P pool  (cytosol)
   Genes: AGK

69. MAR00676, EC 2.7.1.94
   1-acylglycerol-LD-PS pool + ATP → ADP + H+ + 1-acylglycerol-3P pool  (cytosol)
   Genes: AGK

70. MAR00677, EC 2.7.1.94
   1-acylglycerol-LD-PI pool + ATP → ADP + H+ + 1-acylglycerol-3P pool  (cytosol)
   Genes: AGK

71. MAR00678, EC 2.7.1.94
   1-acylglycerol-LD-SM pool + ATP → ADP + H+ + 1-acylglycerol-3P pool  (cytosol)
   Genes: AGK

72. MAR04296, EC 4.2.3.2
   ethanolamine-phosphate + H2O → acetaldehyde + H+ + NH3 + Pi  (cytosol)
   Genes: ETNPPL
   Evidence: PMID 5498429 Closed in the default model.

73. MAR04390, EC 3.1.3.1
   DHAP + H2O ⇌ glycerone + Pi  (extracellular)
   Genes: ALPL or ALPP or ALPG or ALPI
   Evidence: PMID 1730777, 3042787

74. MAR05254, EC 3.1.1.4
   H2O + PC-LD pool → 2-lysolecithin pool + H+ + fatty acid pool  (lysosome)
   Genes: PLA2G10 or PLA2G3 or PLA2G4C or PLA2G4A or PLA2G2D or PLA2G12A or PLA2G5 or PLA2G12B or PLA2G2F or PLA2G4D or PLB1 or PLA2G4F or JMJD7-PLA2G4B or PLA2G1B or PLAAT3 or PLA2G6 or PLA2G2C or PLA2G4E or PLA2G2A or PLA2G2E or PLA2G4B
   Evidence: PMID 11275266, 14744027, 7356635 Closed in the default model.

Genes: AKR1B1, AKR1A1, ADH6, ADH1A, ADH7, ADH1B, ADH5, AKR1B10, ADH4, ADH1C, ALDH3A2, ALDH2, ALDH1B1, ALDH9A1, ALDH7A1, GPAM, GPAT3, GPAT4, GPAT2, ABHD5, AGPAT4, MBOAT2, AGPAT5, AGPAT3, AGPAT2, MBOAT1, LCLAT1, AGPAT1, PLPP1, LPIN2, PLPPR2, PLPPR4, PLPPR3, LPIN3, LPIN1, PLPP2, PLPP5, PLPP3, PLPP4, AGK, ETNPPL, ALPL, ALPP, ALPG, ALPI, PLA2G10, PLA2G3, PLA2G4C, PLA2G4A, PLA2G2D, PLA2G12A, PLA2G5, PLA2G12B, PLA2G2F, PLA2G4D, PLB1, PLA2G4F, JMJD7-PLA2G4B, PLA2G1B, PLAAT3, PLA2G6, PLA2G2C, PLA2G4E, PLA2G2A, PLA2G2E, PLA2G4B